beta-Alanine metabolism in Tissierella praeacuta
Subsystem of 43131.3 (emmamglass/ProbioticsAndWomensHealth), a genome-scale metabolic model of Tissierella praeacuta. It holds 3 reactions and 4 genes.
The model file names no subsystems; reactions are grouped by the subsystem or pathway that their identifiers have in BiGG, VMH, KEGG or MetaCyc, so a group may be only a fragment of its pathway.
The model names genes by KEGG entries, such as cby:CLM_1257. These are probably homologs, not this organism's own genes.

1. 3-aminopropanal:NAD+ oxidoreductase, EC 1.2.1.-, 1.2.1.19, 1.2.1.3
   3-Aminopropanal + H2O + NAD ⇌ beta-Alanine + NADH + 2 H+  (cytosol)
   Genes: cby:CLM_1257 or dov:DSCO28_43750

2. Propanoyl-Coa:(Acceptor) 2,3-Oxidoreductase, EC 1.3.99.3
   Acrylyl-CoA + FADH2 → FAD + Propionyl-CoA  (cytosol)
   Genes: dalk:DSCA_58830

3. Malonyl-CoA Decarboxylase, EC 4.1.1.9
   H+ + Malonyl-CoA → CO2 + Acetyl-CoA  (cytosol)
   Genes: sme:SMa0151